Cardiolipin Biosynthesis CL(15:0/16:0/i-21:0/25:0) (SMP0279281)

Organism: Mus musculus
Category: Metabolite Pathway / Metabolic

Summary
Cardiolipin (CL) is an important component of the inner mitochondrial membrane where it constitutes about 20% of the total lipid composition. It is essential for the optimal function of numerous enzymes that are involved in mitochondrial energy metabolism (Wikipedia). Cardiolipin biosynthesis occurs mainly in the mitochondria, but there also exists an alternative synthesis route for CDP-diacylglycerol that takes place in the endoplasmic reticulum. This second route may supplement this pathway. All membrane-localized enzymes are coloured dark green in the image. First, dihydroxyacetone phosphate (or glycerone phosphate) from glycolysis is used by the cytosolic enzyme glycerol-3-phosphate dehydrogenase [NAD(+)] to synthesize sn-glycerol 3-phosphate. Second, the mitochondrial outer membrane enzyme glycerol-3-phosphate acyltransferase esterifies an acyl-group to the sn-1 position of sn-glycerol 3-phosphate to form 1-acyl-sn-glycerol 3-phosphate (lysophosphatidic acid or LPA). Third, the enzyme 1-acyl-sn-glycerol-3-phosphate acyltransferase converts LPA into phosphatidic acid (PA or 1,2-diacyl-sn-glycerol 3-phosphate) by esterifying an acyl-group to the sn-2 position of the glycerol backbone. PA is then transferred to the inner mitochondrial membrane to continue cardiolipin synthesis. Fourth, magnesium-dependent phosphatidate cytidylyltransferase catalyzes the conversion of PA into CDP-diacylglycerol. Fifth, CDP-diacylglycerol--glycerol-3-phosphate 3-phosphatidyltransferase synthesizes phosphatidylglycerophosphate (PGP). Sixth, phosphatidylglycerophosphatase and protein-tyrosine phosphatase dephosphorylates PGP to form phosphatidylglycerol (PG). Last, cardiolipin synthase catalyzes the synthesis of cardiolipin by transferring a phosphatidyl group from a second CDP-diacylglycerol to PG. It requires a divalent metal cation cofactor.

References
PMID 3027100, PMID 3755721, PMID 3015943, PMID 1721057, PMID 16682971, PMID 16141072